One subsystem of Male whole body metabolic reconstruction, Harvey. (Digital-Metabolic-Twin-Centre/gpuGEM), a genome-scale metabolic model of Homo sapiens: 47122 reactions and 439 genes (part 118 of 230).
The model file names no subsystems; reactions are grouped by the subsystem or pathway that their identifiers have in BiGG, VMH, KEGG or MetaCyc, so a group may be only a fragment of its pathway.

reaction | equation | compartment | EC | gene rule | PMID
Urinarybladder_ATPasel | Urinarybladder_h2o [cytosol] + Urinarybladder_atp [cytosol] → Urinarybladder_adp [cytosol] + Urinarybladder_pi [cytosol] + Urinarybladder_h [compartment l] | several | - | ((ATP6V0A4 and ATP6V0B and ATP6V0C and ATP6V0E1 and ATP6V0D2) or (ATP6V0A4 and ATP6V0B and ATP6V0C and ATP6V0E1 and ATP6V0D1) or (ATP6V0B and ATP6V0C and ATP6V0E1 and ATP6V0A1 and ATP6V0D2) or (ATP6V0B and ATP6V0C and ATP6V0E1 and ATP6V0A1 and ATP6V0D1) or (ATP6V0B and ATP6V0C and ATP6V0E1 and ATP6V0A4 and ATP6V0D2) or (ATP6V0B and ATP6V0C and ATP6V0E1 and TCIRG1 and ATP6V0D1) or (ATP6V0B and ATP6V0C and ATP6V0E1 and ATP6V0D2 and ATP6V0A4) or (ATP6V0B and ATP6V0C and ATP6V0E1 and ATP6V0D1 and ATP6V0A2) or (ATP6V0B and ATP6V0C and ATP6V0E1 and TCIRG1 and ATP6V0D2) or (ATP6V0B and ATP6V0C and ATP6V0E1 and ATP6V0A4 and ATP6V0D1) or (ATP6V0B and ATP6V0C and ATP6V0E1 and ATP6V0D2 and ATP6V0A2) or (ATP6V0B and ATP6V0C and ATP6V0E1 and ATP6V0D1 and ATP6V0A4) or (ATP6V0B and ATP6V0C and ATP6V0E1 and TCIRG1 and ATP6V0D2) or (ATP6V0B and ATP6V0C and ATP6V0E1 and TCIRG1 and ATP6V0D1)) and ((ATP6V1D and ATP6V1F and ATP6V1E1 and ATP6V1C2 and ATP6V1A and ATP6V1H and ATP6V1G1 and ATP6V1B2) or (ATP6V1D and ATP6V1F and ATP6V1G3 and ATP6V1C2 and ATP6V1B1 and ATP6V1E2 and ATP6V1H and ATP6V1A) or (ATP6V1D and ATP6V1H and ATP6V1F and ATP6V1G2 and ATP6V1E2 and ATP6V1A and ATP6V1B2 and ATP6V1C1) or (ATP6V1D and ATP6V1F and ATP6V1C2 and ATP6V1G2 and ATP6V1A and ATP6V1E2 and ATP6V1H and ATP6V1B2) or (ATP6V1D and ATP6V1F and ATP6V1G2 and ATP6V1H and ATP6V1E1 and ATP6V1C1 and ATP6V1A and ATP6V1B2) or (ATP6V1D and ATP6V1H and ATP6V1F and ATP6V1G2 and ATP6V1E1 and ATP6V1A and ATP6V1C1 and ATP6V1B2) or (ATP6V1D and ATP6V1H and ATP6V1F and ATP6V1G3 and ATP6V1E1 and ATP6V1B1 and ATP6V1A and ATP6V1C1) or (ATP6V1D and ATP6V1F and ATP6V1C2 and ATP6V1E2 and ATP6V1G3 and ATP6V1H and ATP6V1A and ATP6V1B2) or (ATP6V1D and ATP6V1F and ATP6V1G3 and ATP6V1E1 and ATP6V1B1 and ATP6V1A and ATP6V1H and ATP6V1C1) or (ATP6V1D and ATP6V1F and ATP6V1H and ATP6V1E1 and ATP6V1C2 and ATP6V1G2 and ATP6V1B1 and ATP6V1A) or (ATP6V1D and ATP6V1F and ATP6V1G2 and ATP6V1C1 and ATP6V1A and ATP6V1E2 and ATP6V1H and ATP6V1B2) or (ATP6V1D and ATP6V1H and ATP6V1F and ATP6V1A and ATP6V1E2 and ATP6V1G1 and ATP6V1C1 and ATP6V1B2) or (ATP6V1D and ATP6V1H and ATP6V1F and ATP6V1G2 and ATP6V1C2 and ATP6V1B1 and ATP6V1E2 and ATP6V1A) or (ATP6V1D and ATP6V1F and ATP6V1G2 and ATP6V1B1 and ATP6V1E1 and ATP6V1C1 and ATP6V1A and ATP6V1H) or (ATP6V1D and ATP6V1F and ATP6V1E2 and ATP6V1G3 and ATP6V1H and ATP6V1A and ATP6V1B2 and ATP6V1C1) or (ATP6V1D and ATP6V1H and ATP6V1F and ATP6V1G2 and ATP6V1E2 and ATP6V1C1 and ATP6V1A and ATP6V1B2) or (ATP6V1D and ATP6V1F and ATP6V1H and ATP6V1E1 and ATP6V1B1 and ATP6V1A and ATP6V1G3 and ATP6V1C1) or (ATP6V1D and ATP6V1H and ATP6V1F and ATP6V1G2 and ATP6V1E1 and ATP6V1C1 and ATP6V1B1 and ATP6V1A) or (ATP6V1D and ATP6V1F and ATP6V1E1 and ATP6V1A and ATP6V1H and ATP6V1G3 and ATP6V1C1 and ATP6V1B2) or (ATP6V1D and ATP6V1H and ATP6V1F and ATP6V1G2 and ATP6V1B1 and ATP6V1E2 and ATP6V1C1 and ATP6V1A) or (ATP6V1D and ATP6V1F and ATP6V1G2 and ATP6V1E2 and ATP6V1H and ATP6V1A and ATP6V1B2 and ATP6V1C1) or (ATP6V1D and ATP6V1H and ATP6V1F and ATP6V1B1 and ATP6V1A and ATP6V1E2 and ATP6V1G1 and ATP6V1C1) or (ATP6V1D and ATP6V1H and ATP6V1F and ATP6V1G2 and ATP6V1B1 and ATP6V1E2 and ATP6V1C1 and ATP6V1A) or (ATP6V1D and ATP6V1F and ATP6V1G3 and ATP6V1C2 and ATP6V1B1 and ATP6V1A and ATP6V1E2 and ATP6V1H) or (ATP6V1D and ATP6V1F and ATP6V1C2 and ATP6V1B1 and ATP6V1E2 and ATP6V1G3 and ATP6V1H and ATP6V1A) or (ATP6V1D and ATP6V1F and ATP6V1G2 and ATP6V1B1 and ATP6V1H and ATP6V1E1 and ATP6V1A and ATP6V1C1) or (ATP6V1D and ATP6V1H and ATP6V1F and ATP6V1G3 and ATP6V1E1 and ATP6V1C1 and ATP6V1A and ATP6V1B2) or (ATP6V1D and ATP6V1H and ATP6V1F and ATP6V1G3 and ATP6V1E2 and ATP6V1A and ATP6V1B2 and ATP6V1C1) or (ATP6V1D and ATP6V1F and ATP6V1G3 and ATP6V1E1 and ATP6V1A and ATP6V1H and ATP6V1C1 and ATP6V1B2) or (ATP6V1D and ATP6V1H and ATP6V1F and ATP6V1B1 and ATP6V1E2 and ATP6V1G3 and ATP6V1C1 and ATP6V1A) or (ATP6V1D and ATP6V1F and ATP6V1E2 and ATP6V1G3 and ATP6V1H and ATP6V1C1 and ATP6V1A and ATP6V1B2) or (ATP6V1D and ATP6V1F and ATP6V1C2 and ATP6V1G2 and ATP6V1B1 and ATP6V1E2 and ATP6V1H and ATP6V1A) or (ATP6V1D and ATP6V1H and ATP6V1F and ATP6V1G3 and ATP6V1E1 and ATP6V1C2 and ATP6V1A and ATP6V1B2) or (ATP6V1D and ATP6V1H and ATP6V1F and ATP6V1C2 and ATP6V1A and ATP6V1E2 and ATP6V1G1 and ATP6V1B2) or (ATP6V1D and ATP6V1F and ATP6V1C1 and ATP6V1G2 and ATP6V1A and ATP6V1E2 and ATP6V1H and ATP6V1B2) or (ATP6V1D and ATP6V1F and ATP6V1G3 and ATP6V1B1 and ATP6V1E2 and ATP6V1H and ATP6V1C1 and ATP6V1A) or (ATP6V1D and ATP6V1H and ATP6V1F and ATP6V1E1 and ATP6V1G2 and ATP6V1B1 and ATP6V1A and ATP6V1C1) or (ATP6V1D and ATP6V1F and ATP6V1H and ATP6V1G3 and ATP6V1E1 and ATP6V1C2 and ATP6V1A and ATP6V1B2) or (ATP6V1D and ATP6V1H and ATP6V1F and ATP6V1E1 and ATP6V1C1 and ATP6V1A and ATP6V1G3 and ATP6V1B2) or (ATP6V1D and ATP6V1H and ATP6V1F and ATP6V1G2 and ATP6V1E2 and ATP6V1C1 and ATP6V1A and ATP6V1B2) or (ATP6V1D and ATP6V1F and ATP6V1G2 and ATP6V1H and ATP6V1E1 and ATP6V1A and ATP6V1B2 and ATP6V1C1) or (ATP6V1D and ATP6V1F and ATP6V1G2 and ATP6V1E1 and ATP6V1C1 and ATP6V1A and ATP6V1H and ATP6V1B2) or (ATP6V1D and ATP6V1F and ATP6V1G2 and ATP6V1E2 and ATP6V1H and ATP6V1A and ATP6V1B2 and ATP6V1C1) or (ATP6V1D and ATP6V1F and ATP6V1G3 and ATP6V1E1 and ATP6V1C1 and ATP6V1A and ATP6V1H and ATP6V1B2) or (ATP6V1D and ATP6V1F and ATP6V1G3 and ATP6V1E2 and ATP6V1H and ATP6V1C1 and ATP6V1A and ATP6V1B2) or (ATP6V1D and ATP6V1F and ATP6V1E1 and ATP6V1C1 and ATP6V1A and ATP6V1H and ATP6V1G1 and ATP6V1B2) or (ATP6V1D and ATP6V1F and ATP6V1G2 and ATP6V1B1 and ATP6V1H and ATP6V1E1 and ATP6V1C1 and ATP6V1A) or (ATP6V1D and ATP6V1F and ATP6V1E1 and ATP6V1C2 and ATP6V1A and ATP6V1H and ATP6V1G3 and ATP6V1B2) or (ATP6V1D and ATP6V1H and ATP6V1F and ATP6V1E1 and ATP6V1C2 and ATP6V1A and ATP6V1G1 and ATP6V1B2) or (ATP6V1D and ATP6V1F and ATP6V1G3 and ATP6V1B1 and ATP6V1E2 and ATP6V1H and ATP6V1A and ATP6V1C1) or (ATP6V1D and ATP6V1F and ATP6V1H and ATP6V1G3 and ATP6V1E1 and ATP6V1B1 and ATP6V1A and ATP6V1C1) or (ATP6V1D and ATP6V1F and ATP6V1H and ATP6V1E1 and ATP6V1A and ATP6V1G3 and ATP6V1C1 and ATP6V1B2) or (ATP6V1D and ATP6V1F and ATP6V1A and ATP6V1E2 and ATP6V1H and ATP6V1G1 and ATP6V1C1 and ATP6V1B2) or (ATP6V1D and ATP6V1F and ATP6V1G2 and ATP6V1B1 and ATP6V1E2 and ATP6V1H and ATP6V1C1 and ATP6V1A) or (ATP6V1D and ATP6V1F and ATP6V1H and ATP6V1G3 and ATP6V1E1 and ATP6V1C1 and ATP6V1B1 and ATP6V1A) or (ATP6V1D and ATP6V1H and ATP6V1F and ATP6V1E1 and ATP6V1C2 and ATP6V1G2 and ATP6V1A and ATP6V1B2) or (ATP6V1D and ATP6V1F and ATP6V1G2 and ATP6V1B1 and ATP6V1H and ATP6V1E1 and ATP6V1A and ATP6V1C1) or (ATP6V1D and ATP6V1F and ATP6V1C2 and ATP6V1A and ATP6V1E2 and ATP6V1H and ATP6V1G1 and ATP6V1B2) or (ATP6V1D and ATP6V1H and ATP6V1F and ATP6V1E1 and ATP6V1C1 and ATP6V1A and ATP6V1G1 and ATP6V1B2) or (ATP6V1D and ATP6V1H and ATP6V1F and ATP6V1B1 and ATP6V1G3 and ATP6V1E1 and ATP6V1C1 and ATP6V1A) or (ATP6V1D and ATP6V1H and ATP6V1F and ATP6V1C1 and ATP6V1B1 and ATP6V1A and ATP6V1E2 and ATP6V1G1) or (ATP6V1D and ATP6V1F and ATP6V1E1 and ATP6V1C2 and ATP6V1B1 and ATP6V1A and ATP6V1H and ATP6V1G3) or (ATP6V1D and ATP6V1H and ATP6V1F and ATP6V1G2 and ATP6V1B1 and ATP6V1E2 and ATP6V1A and ATP6V1C1) or (ATP6V1D and ATP6V1H and ATP6V1F and ATP6V1C2 and ATP6V1B1 and ATP6V1A and ATP6V1E2 and ATP6V1G1) or (ATP6V1D and ATP6V1F and ATP6V1H and ATP6V1E1 and ATP6V1C2 and ATP6V1A and ATP6V1G3 and ATP6V1B2) or (ATP6V1D and ATP6V1F and ATP6V1C2 and ATP6V1A and ATP6V1E2 and ATP6V1H and ATP6V1G3 and ATP6V1B2) or (ATP6V1D and ATP6V1F and ATP6V1G2 and ATP6V1H and ATP6V1E1 and ATP6V1A and ATP6V1B2 and ATP6V1C1) or (ATP6V1D and ATP6V1F and ATP6V1G2 and ATP6V1H and ATP6V1E1 and ATP6V1C2 and ATP6V1A and ATP6V1B2) or (ATP6V1D and ATP6V1F and ATP6V1G3 and ATP6V1C2 and ATP6V1A and ATP6V1E2 and ATP6V1H and ATP6V1B2) or (ATP6V1D and ATP6V1F and ATP6V1E1 and ATP6V1C1 and ATP6V1A and ATP6V1H and ATP6V1G3 and ATP6V1B2) or (ATP6V1D and ATP6V1H and ATP6V1F and ATP6V1G3 and ATP6V1B1 and ATP6V1E2 and ATP6V1C1 and ATP6V1A) or (ATP6V1D and ATP6V1F and ATP6V1H and ATP6V1C2 and ATP6V1B1 and ATP6V1A and ATP6V1E2 and ATP6V1G1) or (ATP6V1D and ATP6V1H and ATP6V1F and ATP6V1E2 and ATP6V1G3 and ATP6V1A and ATP6V1B2 and ATP6V1C1) or (ATP6V1D and ATP6V1H and ATP6V1F and ATP6V1C2 and ATP6V1E2 and ATP6V1G3 and ATP6V1A and ATP6V1B2) or (ATP6V1D and ATP6V1F and ATP6V1B1 and ATP6V1G1 and ATP6V1H and ATP6V1E1 and ATP6V1C1 and ATP6V1A) or (ATP6V1D and ATP6V1H and ATP6V1F and ATP6V1E1 and ATP6V1C1 and ATP6V1B1 and ATP6V1A and ATP6V1G1) or (ATP6V1D and ATP6V1F and ATP6V1G2 and ATP6V1B1 and ATP6V1A and ATP6V1E2 and ATP6V1H and ATP6V1C1) or (ATP6V1D and ATP6V1F and ATP6V1H and ATP6V1G3 and ATP6V1E1 and ATP6V1C2 and ATP6V1B1 and ATP6V1A) or (ATP6V1D and ATP6V1F and ATP6V1B1 and ATP6V1G1 and ATP6V1H and ATP6V1E1 and ATP6V1A and ATP6V1C1) or (ATP6V1D and ATP6V1F and ATP6V1G1 and ATP6V1H and ATP6V1E1 and ATP6V1A and ATP6V1B2 and ATP6V1C1) or (ATP6V1D and ATP6V1F and ATP6V1E1 and ATP6V1C2 and ATP6V1B1 and ATP6V1A and ATP6V1H and ATP6V1G1) or (ATP6V1D and ATP6V1H and ATP6V1F and ATP6V1G2 and ATP6V1C2 and ATP6V1E2 and ATP6V1A and ATP6V1B2) or (ATP6V1D and ATP6V1F and ATP6V1E1 and ATP6V1C2 and ATP6V1G2 and ATP6V1B1 and ATP6V1A and ATP6V1H) or (ATP6V1D and ATP6V1F and ATP6V1B1 and ATP6V1E2 and ATP6V1G3 and ATP6V1H and ATP6V1A and ATP6V1C1) or (ATP6V1D and ATP6V1F and ATP6V1B1 and ATP6V1G3 and ATP6V1E1 and ATP6V1C1 and ATP6V1A and ATP6V1H) or (ATP6V1D and ATP6V1H and ATP6V1F and ATP6V1G3 and ATP6V1C2 and ATP6V1B1 and ATP6V1E2 and ATP6V1A) or (ATP6V1D and ATP6V1H and ATP6V1F and ATP6V1E1 and ATP6V1B1 and ATP6V1A and ATP6V1G3 and ATP6V1C1) or (ATP6V1D and ATP6V1H and ATP6V1F and ATP6V1G3 and ATP6V1E2 and ATP6V1C1 and ATP6V1A and ATP6V1B2) or (ATP6V1D and ATP6V1F and ATP6V1E1 and ATP6V1B1 and ATP6V1A and ATP6V1H and ATP6V1G1 and ATP6V1C1) or (ATP6V1D and ATP6V1F and ATP6V1G2 and ATP6V1C2 and ATP6V1B1 and ATP6V1E2 and ATP6V1H and ATP6V1A) or (ATP6V1D and ATP6V1F and ATP6V1H and ATP6V1E1 and ATP6V1C1 and ATP6V1A and ATP6V1G3 and ATP6V1B2) or (ATP6V1D and ATP6V1F and ATP6V1C2 and ATP6V1G2 and ATP6V1E2 and ATP6V1H and ATP6V1A and ATP6V1B2) or (ATP6V1D and ATP6V1F and ATP6V1G2 and ATP6V1B1 and ATP6V1E2 and ATP6V1H and ATP6V1A and ATP6V1C1) or (ATP6V1D and ATP6V1H and ATP6V1F and ATP6V1E1 and ATP6V1A and ATP6V1G1 and ATP6V1C1 and ATP6V1B2) or (ATP6V1D and ATP6V1F and ATP6V1G2 and ATP6V1B1 and ATP6V1A and ATP6V1E2 and ATP6V1H and ATP6V1C1) or (ATP6V1D and ATP6V1F and ATP6V1G2 and ATP6V1B1 and ATP6V1H and ATP6V1E1 and ATP6V1C1 and ATP6V1A) or (ATP6V1D and ATP6V1H and ATP6V1F and ATP6V1G2 and ATP6V1E1 and ATP6V1C1 and ATP6V1A and ATP6V1B2) or (ATP6V1D and ATP6V1F and ATP6V1G2 and ATP6V1H and ATP6V1E1 and ATP6V1C1 and ATP6V1A and ATP6V1B2) or (ATP6V1D and ATP6V1F and ATP6V1G3 and ATP6V1C1 and ATP6V1A and ATP6V1E2 and ATP6V1H and ATP6V1B2) or (ATP6V1D and ATP6V1H and ATP6V1F and ATP6V1G3 and ATP6V1E1 and ATP6V1A and ATP6V1C1 and ATP6V1B2) or (ATP6V1D and ATP6V1F and ATP6V1G2 and ATP6V1C2 and ATP6V1A and ATP6V1E2 and ATP6V1H and ATP6V1B2) or (ATP6V1D and ATP6V1F and ATP6V1G3 and ATP6V1E2 and ATP6V1H and ATP6V1A and ATP6V1B2 and ATP6V1C1) or (ATP6V1D and ATP6V1F and ATP6V1G2 and ATP6V1E1 and ATP6V1A and ATP6V1H and ATP6V1B2 and ATP6V1C1) or (ATP6V1D and ATP6V1F and ATP6V1G2 and ATP6V1B1 and ATP6V1E1 and ATP6V1A and ATP6V1H and ATP6V1C1) or (ATP6V1D and ATP6V1F and ATP6V1H and ATP6V1C2 and ATP6V1A and ATP6V1E2 and ATP6V1G1 and ATP6V1B2) or (ATP6V1D and ATP6V1F and ATP6V1G3 and ATP6V1C1 and ATP6V1B1 and ATP6V1A and ATP6V1E2 and ATP6V1H) or (ATP6V1D and ATP6V1H and ATP6V1F and ATP6V1G2 and ATP6V1B1 and ATP6V1E2 and ATP6V1A and ATP6V1C1) or (ATP6V1D and ATP6V1F and ATP6V1G3 and ATP6V1A and ATP6V1E2 and ATP6V1H and ATP6V1C1 and ATP6V1B2) or (ATP6V1D and ATP6V1F and ATP6V1G3 and ATP6V1E1 and ATP6V1C1 and ATP6V1B1 and ATP6V1A and ATP6V1H) or (ATP6V1D and ATP6V1H and ATP6V1F and ATP6V1G3 and ATP6V1E1 and ATP6V1C2 and ATP6V1B1 and ATP6V1A) or (ATP6V1D and ATP6V1F and ATP6V1H and ATP6V1G3 and ATP6V1E1 and ATP6V1A and ATP6V1C1 and ATP6V1B2) or (ATP6V1D and ATP6V1H and ATP6V1F and ATP6V1G2 and ATP6V1E2 and ATP6V1A and ATP6V1B2 and ATP6V1C1) or (ATP6V1D and ATP6V1F and ATP6V1H and ATP6V1B1 and ATP6V1A and ATP6V1E2 and ATP6V1G1 and ATP6V1C1) or (ATP6V1D and ATP6V1F and ATP6V1H and ATP6V1G3 and ATP6V1E1 and ATP6V1C1 and ATP6V1A and ATP6V1B2) or (ATP6V1D and ATP6V1F and ATP6V1E1 and ATP6V1C2 and ATP6V1G2 and ATP6V1A and ATP6V1H and ATP6V1B2) or (ATP6V1D and ATP6V1F and ATP6V1C1 and ATP6V1G2 and ATP6V1B1 and ATP6V1A and ATP6V1E2 and ATP6V1H) or (ATP6V1D and ATP6V1H and ATP6V1F and ATP6V1G3 and ATP6V1C2 and ATP6V1E2 and ATP6V1A and ATP6V1B2) or (ATP6V1D and ATP6V1F and ATP6V1H and ATP6V1E1 and ATP6V1C2 and ATP6V1B1 and ATP6V1A and ATP6V1G3) or (ATP6V1D and ATP6V1H and ATP6V1F and ATP6V1E1 and ATP6V1C2 and ATP6V1B1 and ATP6V1A and ATP6V1G1) or (ATP6V1D and ATP6V1F and ATP6V1C1 and ATP6V1A and ATP6V1E2 and ATP6V1H and ATP6V1G3 and ATP6V1B2) or (ATP6V1D and ATP6V1F and ATP6V1E1 and ATP6V1A and ATP6V1H and ATP6V1G1 and ATP6V1C1 and ATP6V1B2) or (ATP6V1D and ATP6V1H and ATP6V1F and ATP6V1G2 and ATP6V1E1 and ATP6V1B1 and ATP6V1A and ATP6V1C1) or (ATP6V1D and ATP6V1F and ATP6V1G2 and ATP6V1H and ATP6V1E1 and ATP6V1C2 and ATP6V1B1 and ATP6V1A) or (ATP6V1D and ATP6V1F and ATP6V1C1 and ATP6V1A and ATP6V1E2 and ATP6V1H and ATP6V1G1 and ATP6V1B2) or (ATP6V1D and ATP6V1F and ATP6V1B1 and ATP6V1A and ATP6V1E2 and ATP6V1H and ATP6V1G1 and ATP6V1C1) or (ATP6V1D and ATP6V1F and ATP6V1G2 and ATP6V1E2 and ATP6V1H and ATP6V1C1 and ATP6V1A and ATP6V1B2) or (ATP6V1D and ATP6V1H and ATP6V1F and ATP6V1E1 and ATP6V1C2 and ATP6V1G2 and ATP6V1B1 and ATP6V1A) or (ATP6V1D and ATP6V1H and ATP6V1F and ATP6V1E2 and ATP6V1G3 and ATP6V1C1 and ATP6V1A and ATP6V1B2) or (ATP6V1D and ATP6V1F and ATP6V1E1 and ATP6V1B1 and ATP6V1A and ATP6V1H and ATP6V1G3 and ATP6V1C1) or (ATP6V1D and ATP6V1H and ATP6V1F and ATP6V1C1 and ATP6V1A and ATP6V1E2 and ATP6V1G1 and ATP6V1B2) or (ATP6V1D and ATP6V1F and ATP6V1G2 and ATP6V1E1 and ATP6V1C1 and ATP6V1A and ATP6V1H and ATP6V1B2) or (ATP6V1D and ATP6V1F and ATP6V1G1 and ATP6V1H and ATP6V1E1 and ATP6V1C1 and ATP6V1A and ATP6V1B2) or (ATP6V1D and ATP6V1H and ATP6V1F and ATP6V1E1 and ATP6V1C1 and ATP6V1G2 and ATP6V1B1 and ATP6V1A) or (ATP6V1D and ATP6V1F and ATP6V1G3 and ATP6V1B1 and ATP6V1A and ATP6V1E2 and ATP6V1H and ATP6V1C1) or (ATP6V1D and ATP6V1F and ATP6V1G3 and ATP6V1E1 and ATP6V1C2 and ATP6V1A and ATP6V1H and ATP6V1B2) or (ATP6V1D and ATP6V1F and ATP6V1G2 and ATP6V1A and ATP6V1E2 and ATP6V1H and ATP6V1C1 and ATP6V1B2) or (ATP6V1D and ATP6V1F and ATP6V1G2 and ATP6V1C2 and ATP6V1E2 and ATP6V1H and ATP6V1A and ATP6V1B2) or (ATP6V1D and ATP6V1F and ATP6V1H and ATP6V1C1 and ATP6V1B1 and ATP6V1A and ATP6V1E2 and ATP6V1G1) or (ATP6V1D and ATP6V1H and ATP6V1F and ATP6V1E1 and ATP6V1C2 and ATP6V1A and ATP6V1G3 and ATP6V1B2) or (ATP6V1D and ATP6V1H and ATP6V1F and ATP6V1C2 and ATP6V1G2 and ATP6V1B1 and ATP6V1E2 and ATP6V1A) or (ATP6V1D and ATP6V1F and ATP6V1G2 and ATP6V1E1 and ATP6V1A and ATP6V1H and ATP6V1B2 and ATP6V1C1) or (ATP6V1D and ATP6V1F and ATP6V1G2 and ATP6V1C2 and ATP6V1B1 and ATP6V1A and ATP6V1E2 and ATP6V1H) or (ATP6V1D and ATP6V1F and ATP6V1H and ATP6V1E1 and ATP6V1C2 and ATP6V1A and ATP6V1G1 and ATP6V1B2) or (ATP6V1D and ATP6V1F and ATP6V1C2 and ATP6V1G2 and ATP6V1B1 and ATP6V1A and ATP6V1E2 and ATP6V1H) or (ATP6V1D and ATP6V1H and ATP6V1F and ATP6V1C2 and ATP6V1G2 and ATP6V1E2 and ATP6V1A and ATP6V1B2) or (ATP6V1D and ATP6V1F and ATP6V1B1 and ATP6V1E2 and ATP6V1G3 and ATP6V1H and ATP6V1C1 and ATP6V1A) or (ATP6V1D and ATP6V1F and ATP6V1H and ATP6V1E1 and ATP6V1C2 and ATP6V1G2 and ATP6V1A and ATP6V1B2) or (ATP6V1D and ATP6V1F and ATP6V1G2 and ATP6V1E1 and ATP6V1C2 and ATP6V1B1 and ATP6V1A and ATP6V1H) or (ATP6V1D and ATP6V1H and ATP6V1F and ATP6V1E1 and ATP6V1C1 and ATP6V1G2 and ATP6V1A and ATP6V1B2) or (ATP6V1D and ATP6V1F and ATP6V1H and ATP6V1A and ATP6V1E2 and ATP6V1G1 and ATP6V1C1 and ATP6V1B2) or (ATP6V1D and ATP6V1F and ATP6V1G2 and ATP6V1E2 and ATP6V1H and ATP6V1C1 and ATP6V1A and ATP6V1B2) or (ATP6V1D and ATP6V1F and ATP6V1G2 and ATP6V1B1 and ATP6V1E2 and ATP6V1H and ATP6V1A and ATP6V1C1) or (ATP6V1D and ATP6V1F and ATP6V1G2 and ATP6V1B1 and ATP6V1E2 and ATP6V1H and ATP6V1C1 and ATP6V1A) or (ATP6V1D and ATP6V1F and ATP6V1C1 and ATP6V1B1 and ATP6V1A and ATP6V1E2 and ATP6V1H and ATP6V1G3) or (ATP6V1D and ATP6V1F and ATP6V1G2 and ATP6V1E1 and ATP6V1C2 and ATP6V1A and ATP6V1H and ATP6V1B2) or (ATP6V1D and ATP6V1F and ATP6V1H and ATP6V1C1 and ATP6V1A and ATP6V1E2 and ATP6V1G1 and ATP6V1B2) or (ATP6V1D and ATP6V1F and ATP6V1G3 and ATP6V1C2 and ATP6V1E2 and ATP6V1H and ATP6V1A and ATP6V1B2) or (ATP6V1D and ATP6V1F and ATP6V1C1 and ATP6V1B1 and ATP6V1A and ATP6V1E2 and ATP6V1H and ATP6V1G1) or (ATP6V1D and ATP6V1F and ATP6V1E1 and ATP6V1C1 and ATP6V1B1 and ATP6V1A and ATP6V1H and ATP6V1G1) or (ATP6V1D and ATP6V1H and ATP6V1F and ATP6V1G2 and ATP6V1E1 and ATP6V1C2 and ATP6V1B1 and ATP6V1A) or (ATP6V1D and ATP6V1F and ATP6V1C2 and ATP6V1B1 and ATP6V1A and ATP6V1E2 and ATP6V1H and ATP6V1G1) or (ATP6V1D and ATP6V1F and ATP6V1G3 and ATP6V1E1 and ATP6V1C2 and ATP6V1B1 and ATP6V1A and ATP6V1H) or (ATP6V1D and ATP6V1F and ATP6V1G2 and ATP6V1B1 and ATP6V1E1 and ATP6V1A and ATP6V1H and ATP6V1C1) or (ATP6V1D and ATP6V1H and ATP6V1F and ATP6V1E1 and ATP6V1G2 and ATP6V1A and ATP6V1C1 and ATP6V1B2) or (ATP6V1D and ATP6V1H and ATP6V1F and ATP6V1B1 and ATP6V1E2 and ATP6V1G3 and ATP6V1A and ATP6V1C1) or (ATP6V1D and ATP6V1F and ATP6V1G2 and ATP6V1A and ATP6V1E2 and ATP6V1H and ATP6V1C1 and ATP6V1B2) or (ATP6V1D and ATP6V1H and ATP6V1F and ATP6V1C2 and ATP6V1B1 and ATP6V1E2 and ATP6V1G3 and ATP6V1A) or (ATP6V1D and ATP6V1H and ATP6V1F and ATP6V1G3 and ATP6V1B1 and ATP6V1E2 and ATP6V1A and ATP6V1C1) or (ATP6V1D and ATP6V1F and ATP6V1A and ATP6V1E2 and ATP6V1H and ATP6V1G3 and ATP6V1C1 and ATP6V1B2) or (ATP6V1D and ATP6V1F and ATP6V1G2 and ATP6V1C1 and ATP6V1B1 and ATP6V1A and ATP6V1E2 and ATP6V1H) or (ATP6V1D and ATP6V1H and ATP6V1F and ATP6V1E1 and ATP6V1C2 and ATP6V1B1 and ATP6V1A and ATP6V1G3) or (ATP6V1D and ATP6V1H and ATP6V1F and ATP6V1E1 and ATP6V1B1 and ATP6V1A and ATP6V1G1 and ATP6V1C1) or (ATP6V1D and ATP6V1H and ATP6V1F and ATP6V1E1 and ATP6V1A and ATP6V1G3 and ATP6V1C1 and ATP6V1B2) or (ATP6V1D and ATP6V1F and ATP6V1H and ATP6V1E1 and ATP6V1C2 and ATP6V1B1 and ATP6V1A and ATP6V1G1) or (ATP6V1D and ATP6V1F and ATP6V1B1 and ATP6V1A and ATP6V1E2 and ATP6V1H and ATP6V1G3 and ATP6V1C1) or (ATP6V1D and ATP6V1F and ATP6V1C2 and ATP6V1B1 and ATP6V1A and ATP6V1E2 and ATP6V1H and ATP6V1G3) or (ATP6V1D and ATP6V1H and ATP6V1F and ATP6V1G3 and ATP6V1E1 and ATP6V1C1 and ATP6V1B1 and ATP6V1A) or (ATP6V1D and ATP6V1F and ATP6V1G2 and ATP6V1B1 and ATP6V1E1 and ATP6V1C1 and ATP6V1A and ATP6V1H) or (ATP6V1D and ATP6V1H and ATP6V1F and ATP6V1G2 and ATP6V1E1 and ATP6V1C2 and ATP6V1A and ATP6V1B2) or (ATP6V1D and ATP6V1F and ATP6V1B1 and ATP6V1G3 and ATP6V1H and ATP6V1E1 and ATP6V1C1 and ATP6V1A)) | -
Urinarybladder_PSFLIPm | Urinarybladder_h2o [cytosol] + Urinarybladder_atp [cytosol] + Urinarybladder_ps_hs [cytosol] → Urinarybladder_h [cytosol] + Urinarybladder_adp [cytosol] + Urinarybladder_pi [cytosol] + Urinarybladder_ps_hs [mitochondrion] | several | - | ATP8A1 or ATP10A | -
Urinarybladder_RIBFLVt3 | Urinarybladder_h2o [cytosol] + Urinarybladder_atp [cytosol] + Urinarybladder_ribflv [extracellular space] → Urinarybladder_h [cytosol] + Urinarybladder_adp [cytosol] + Urinarybladder_pi [cytosol] + Urinarybladder_ribflv [cytosol] | several | - | SLC52A3 | -
Urinarybladder_r1106 | Urinarybladder_ribflv [extracellular space] ⇌ Urinarybladder_ribflv [cytosol] | several | - | - | -
Urinarybladder_RIBFLVte | Urinarybladder_h2o [cytosol] + Urinarybladder_atp [cytosol] + Urinarybladder_ribflv [cytosol] → Urinarybladder_h [cytosol] + Urinarybladder_adp [cytosol] + Urinarybladder_pi [cytosol] + Urinarybladder_ribflv [extracellular space] | several | - | SLC52A2 or SLC52A1 | -
Urinarybladder_r1116 | Urinarybladder_atp [cytosol] ⇌ Urinarybladder_atp [extracellular space] | several | - | - | -
Urinarybladder_r1530 | Urinarybladder_h2o [cytosol] + Urinarybladder_atp [cytosol] + Urinarybladder_gthrd [cytosol] → Urinarybladder_h [cytosol] + Urinarybladder_adp [cytosol] + Urinarybladder_pi [cytosol] + Urinarybladder_gthrd [extracellular space] | several | - | ABCC5 | -
Urinarybladder_r2517 | Urinarybladder_h2o [cytosol] + Urinarybladder_atp [cytosol] + Urinarybladder_thcholstoic [cytosol] → Urinarybladder_h [cytosol] + Urinarybladder_adp [cytosol] + Urinarybladder_pi [cytosol] + Urinarybladder_thcholstoic [compartment x] | several | - | ABCD3 | -
Urinarybladder_HMR_1623 | Urinarybladder_thcholstoic [cytosol] ⇌ Urinarybladder_thcholstoic [compartment x] | several | - | - | -
Urinarybladder_r2518 | Urinarybladder_h2o [cytosol] + Urinarybladder_atp [cytosol] + Urinarybladder_dhcholestanate [cytosol] → Urinarybladder_h [cytosol] + Urinarybladder_adp [cytosol] + Urinarybladder_pi [cytosol] + Urinarybladder_dhcholestanate [compartment x] | several | - | ABCD3 | -
Urinarybladder_DHCHOLESTANATEtm | Urinarybladder_dhcholestanate [mitochondrion] ⇌ Urinarybladder_dhcholestanate [compartment x] | several | - | - | -
Urinarybladder_DCSPTN1COAtxc | Urinarybladder_h2o [cytosol] + Urinarybladder_atp [cytosol] + Urinarybladder_dcsptn1coa [cytosol] → Urinarybladder_h [cytosol] + Urinarybladder_adp [cytosol] + Urinarybladder_pi [cytosol] + Urinarybladder_dcsptn1coa [compartment x] | several | - | ABCD1 and ABCD2 | -
Urinarybladder_DCSPTN1COAtx | Urinarybladder_dcsptn1coa [cytosol] ⇌ Urinarybladder_dcsptn1coa [compartment x] | several | - | - | -
Urinarybladder_DOCO13EFATP | Urinarybladder_atp [cytosol] + Urinarybladder_coa [cytosol] + Urinarybladder_doco13ac [extracellular space] → Urinarybladder_amp [cytosol] + Urinarybladder_ppi [cytosol] + Urinarybladder_doco13ecoa [cytosol] | several | - | SLC27A1 or SLC27A2 or SLC27A3 or SLC27A4 or SLC27A5 or SLC27A6 | -
Urinarybladder_PRISTCOAtcx | Urinarybladder_h2o [cytosol] + Urinarybladder_atp [cytosol] + Urinarybladder_pristcoa [cytosol] → Urinarybladder_h [cytosol] + Urinarybladder_adp [cytosol] + Urinarybladder_pi [cytosol] + Urinarybladder_pristcoa [compartment x] | several | - | ABCD3 | -
Urinarybladder_LINOFATPtc | Urinarybladder_atp [cytosol] + Urinarybladder_coa [cytosol] + Urinarybladder_lnlc [extracellular space] → Urinarybladder_amp [cytosol] + Urinarybladder_ppi [cytosol] + Urinarybladder_lnlccoa [cytosol] | several | - | SLC27A4 | -
Urinarybladder_LEUKABCtc | Urinarybladder_h2o [cytosol] + Urinarybladder_atp [cytosol] + Urinarybladder_leuktrC4 [extracellular space] → Urinarybladder_h [cytosol] + Urinarybladder_adp [cytosol] + Urinarybladder_pi [cytosol] + Urinarybladder_leuktrC4 [cytosol] | several | - | ABCA8 | -
Urinarybladder_PGLYCABCte | Urinarybladder_h2o [cytosol] + Urinarybladder_atp [cytosol] + Urinarybladder_pglyc_hs [cytosol] → Urinarybladder_h [cytosol] + Urinarybladder_adp [cytosol] + Urinarybladder_pi [cytosol] + Urinarybladder_pglyc_hs [extracellular space] | several | - | ABCA3 | -
Urinarybladder_PGLYCt | Urinarybladder_pglyc_hs [extracellular space] ⇌ Urinarybladder_pglyc_hs [cytosol] | several | - | - | -
Urinarybladder_PHEMEABCte | Urinarybladder_h2o [cytosol] + Urinarybladder_atp [cytosol] + Urinarybladder_pheme [cytosol] → Urinarybladder_h [cytosol] + Urinarybladder_adp [cytosol] + Urinarybladder_pi [cytosol] + Urinarybladder_pheme [extracellular space] | several | - | ABCG2 | -
Urinarybladder_TCHOLABCtc | Urinarybladder_h2o [cytosol] + Urinarybladder_atp [cytosol] + Urinarybladder_tchola [extracellular space] → Urinarybladder_h [cytosol] + Urinarybladder_adp [cytosol] + Urinarybladder_pi [cytosol] + Urinarybladder_tchola [cytosol] | several | - | ABCA8 | -
Urinarybladder_TCHOLAt3 | Urinarybladder_h2o [cytosol] + Urinarybladder_atp [cytosol] + Urinarybladder_tchola [cytosol] → Urinarybladder_h [cytosol] + Urinarybladder_adp [cytosol] + Urinarybladder_pi [cytosol] + Urinarybladder_tchola [extracellular space] | several | - | ABCC3 or ABCB11 or ABCC3 or ABCC3 or ABCC11 | -
Urinarybladder_CHSTEROLt | Urinarybladder_h2o [cytosol] + Urinarybladder_atp [cytosol] + Urinarybladder_chsterol [cytosol] → Urinarybladder_h [cytosol] + Urinarybladder_adp [cytosol] + Urinarybladder_pi [cytosol] + Urinarybladder_chsterol [extracellular space] | several | - | STARD3 | -
Urinarybladder_r1050 | Urinarybladder_chsterol [extracellular space] ⇌ Urinarybladder_chsterol [cytosol] | several | - | - | -
Urinarybladder_CHSTEROLtrc | Urinarybladder_chsterol [endoplasmic reticulum] ⇌ Urinarybladder_chsterol [cytosol] | several | - | - | -
Urinarybladder_CE2510t | Urinarybladder_h2o [cytosol] + Urinarybladder_atp [cytosol] + Urinarybladder_CE2510 [cytosol] → Urinarybladder_h [cytosol] + Urinarybladder_adp [cytosol] + Urinarybladder_pi [cytosol] + Urinarybladder_CE2510 [extracellular space] | several | - | - | -
Urinarybladder_CE2510ABCt | Urinarybladder_h2o [cytosol] + Urinarybladder_atp [cytosol] + Urinarybladder_CE2510 [extracellular space] → Urinarybladder_h [cytosol] + Urinarybladder_adp [cytosol] + Urinarybladder_pi [cytosol] + Urinarybladder_CE2510 [cytosol] | several | - | SLC27A1 or SLC27A2 or SLC27A3 or SLC27A4 or SLC27A5 or SLC27A6 | -
Urinarybladder_CE2537ATP | Urinarybladder_h2o [cytosol] + Urinarybladder_atp [cytosol] + Urinarybladder_CE2537 [cytosol] → Urinarybladder_h [cytosol] + Urinarybladder_adp [cytosol] + Urinarybladder_pi [cytosol] + Urinarybladder_CE2537 [extracellular space] | several | - | - | -
Urinarybladder_CE2537ABCt | Urinarybladder_h2o [cytosol] + Urinarybladder_atp [cytosol] + Urinarybladder_CE2537 [extracellular space] → Urinarybladder_h [cytosol] + Urinarybladder_adp [cytosol] + Urinarybladder_pi [cytosol] + Urinarybladder_CE2537 [cytosol] | several | - | SLC27A1 or SLC27A2 or SLC27A3 or SLC27A4 or SLC27A5 or SLC27A6 | -
Urinarybladder_CE7172ATP | Urinarybladder_h2o [cytosol] + Urinarybladder_atp [cytosol] + Urinarybladder_CE7172 [cytosol] → Urinarybladder_h [cytosol] + Urinarybladder_adp [cytosol] + Urinarybladder_pi [cytosol] + Urinarybladder_CE7172 [extracellular space] | several | - | - | -
Urinarybladder_ESTRIOLATP | Urinarybladder_h2o [cytosol] + Urinarybladder_atp [cytosol] + Urinarybladder_estriol [cytosol] → Urinarybladder_h [cytosol] + Urinarybladder_adp [cytosol] + Urinarybladder_pi [cytosol] + Urinarybladder_estriol [extracellular space] | several | - | - | -
Urinarybladder_NORMETEVESSte | 2 Urinarybladder_h2o [cytosol] + 2 Urinarybladder_atp [cytosol] + 3 Urinarybladder_normete_L [cytosol] → 2 Urinarybladder_h [cytosol] + 2 Urinarybladder_adp [cytosol] + 2 Urinarybladder_pi [cytosol] + 3 Urinarybladder_normete_L [extracellular space] | several | - | - | -
Urinarybladder_AK2LGCHOLABCt | Urinarybladder_h2o [cytosol] + Urinarybladder_atp [cytosol] + Urinarybladder_ak2lgchol_hs [cytosol] → Urinarybladder_h [cytosol] + Urinarybladder_adp [cytosol] + Urinarybladder_pi [cytosol] + Urinarybladder_ak2lgchol_hs [extracellular space] | several | - | ABCB4 or ABCA1 or ATP8B1 or ATP8B2 or ATP10A | -
Urinarybladder_NRVNCABCt | Urinarybladder_h2o [cytosol] + Urinarybladder_atp [cytosol] + Urinarybladder_nrvnc [extracellular space] → Urinarybladder_h [cytosol] + Urinarybladder_adp [cytosol] + Urinarybladder_pi [cytosol] + Urinarybladder_nrvnc [cytosol] | several | - | SLC27A1 or SLC27A2 or SLC27A3 or SLC27A4 or SLC27A5 or SLC27A6 | -
Urinarybladder_CE2513td | Urinarybladder_nrvnc [cytosol] ⇌ Urinarybladder_nrvnc [extracellular space] | several | - | - | -
Urinarybladder_PE17_HSABCt | Urinarybladder_h2o [cytosol] + Urinarybladder_atp [cytosol] + Urinarybladder_pe17_hs [cytosol] → Urinarybladder_h [cytosol] + Urinarybladder_adp [cytosol] + Urinarybladder_pi [cytosol] + Urinarybladder_pe17_hs [extracellular space] | several | - | ATP11A or ATP11C | -
Urinarybladder_EIC21114TRte | Urinarybladder_h2o [cytosol] + Urinarybladder_atp [cytosol] + Urinarybladder_eic21114tr [cytosol] → Urinarybladder_h [cytosol] + Urinarybladder_adp [cytosol] + Urinarybladder_pi [cytosol] + Urinarybladder_eic21114tr [extracellular space] | several | - | - | -
Urinarybladder_ANDRSTANDRtr | Urinarybladder_h2o [cytosol] + Urinarybladder_atp [cytosol] + Urinarybladder_andrstandn [endoplasmic reticulum] → Urinarybladder_h [cytosol] + Urinarybladder_adp [cytosol] + Urinarybladder_pi [cytosol] + Urinarybladder_andrstandn [cytosol] | several | - | - | -
Urinarybladder_CE5025t | Urinarybladder_h2o [cytosol] + Urinarybladder_atp [cytosol] + Urinarybladder_CE5025 [cytosol] → Urinarybladder_h [cytosol] + Urinarybladder_adp [cytosol] + Urinarybladder_pi [cytosol] + Urinarybladder_CE5025 [extracellular space] | several | - | RALBP1 or ABCC1 | -
Urinarybladder_ATPtg | Urinarybladder_atp [cytosol] + Urinarybladder_adp [Golgi apparatus] → Urinarybladder_adp [cytosol] + Urinarybladder_atp [Golgi apparatus] | several | - | - | -
Urinarybladder_GLUSIDEtg | Urinarybladder_h2o [Golgi apparatus] + Urinarybladder_atp [Golgi apparatus] + Urinarybladder_gluside_hs [extracellular space] → Urinarybladder_h [Golgi apparatus] + Urinarybladder_gluside_hs [Golgi apparatus] + Urinarybladder_pi [Golgi apparatus] + Urinarybladder_adp [Golgi apparatus] | several | - | - | -
Urinarybladder_CERT2gt | Urinarybladder_gluside_hs [cytosol] ⇌ Urinarybladder_gluside_hs [Golgi apparatus] | several | - | CERT1 | -
Urinarybladder_PItg | Urinarybladder_pi [Golgi apparatus] → Urinarybladder_pi [cytosol] | several | - | - | -
Urinarybladder_OCT11EFATP | Urinarybladder_atp [cytosol] + Urinarybladder_coa [cytosol] + Urinarybladder_vacc [extracellular space] → Urinarybladder_amp [cytosol] + Urinarybladder_ppi [cytosol] + Urinarybladder_octd11ecoa [cytosol] | several | - | SLC27A1 or SLC27A2 or SLC27A3 or SLC27A4 or SLC27A5 or SLC27A6 | -
Urinarybladder_SCP21cx | Urinarybladder_h2o [cytosol] + Urinarybladder_atp [cytosol] + Urinarybladder_phytcoa [cytosol] → Urinarybladder_h [cytosol] + Urinarybladder_adp [cytosol] + Urinarybladder_pi [cytosol] + Urinarybladder_phytcoa [compartment x] | several | - | ABCD3 | -
Urinarybladder_TTDCAFATPc | Urinarybladder_atp [cytosol] + Urinarybladder_coa [cytosol] + Urinarybladder_ttdca [extracellular space] → Urinarybladder_amp [cytosol] + Urinarybladder_ppi [cytosol] + Urinarybladder_tdcoa [cytosol] | several | - | - | -
Urinarybladder_ESTRSABCtc | Urinarybladder_h2o [cytosol] + Urinarybladder_atp [cytosol] + Urinarybladder_estrones [extracellular space] → Urinarybladder_h [cytosol] + Urinarybladder_adp [cytosol] + Urinarybladder_pi [cytosol] + Urinarybladder_estrones [cytosol] | several | - | ABCA8 | -
Urinarybladder_r2342 | Urinarybladder_estrones [extracellular space] ⇌ Urinarybladder_estrones [cytosol] | several | - | SLC22A10 | -
Urinarybladder_PCHOLN203_HSABCt | Urinarybladder_h2o [cytosol] + Urinarybladder_atp [cytosol] + Urinarybladder_pcholn203_hs [cytosol] → Urinarybladder_h [cytosol] + Urinarybladder_adp [cytosol] + Urinarybladder_pi [cytosol] + Urinarybladder_pcholn203_hs [extracellular space] | several | - | ABCB4 or ABCA1 or ATP8B1 or ATP8B2 or ATP10A | -
Urinarybladder_PELPALM_HSABCt | Urinarybladder_h2o [cytosol] + Urinarybladder_atp [cytosol] + Urinarybladder_pepalm_hs [cytosol] → Urinarybladder_h [cytosol] + Urinarybladder_adp [cytosol] + Urinarybladder_pi [cytosol] + Urinarybladder_pepalm_hs [extracellular space] | several | - | ATP11A or ATP11C | -
Urinarybladder_PELPALM_HSt1e | Urinarybladder_pepalm_hs [extracellular space] → Urinarybladder_pepalm_hs [cytosol] | several | - | - | -
Urinarybladder_EX_pepalm_hs(e)_[bc] | Urinarybladder_pepalm_hs [extracellular space] ⇌ pepalm_hs [bc] | several | - | - | -
Liver_EX_pepalm_hs(e)_[bc] | Liver_pepalm_hs [extracellular space] ⇌ pepalm_hs [bc] | several | - | - | -
Kidney_EX_pepalm_hs(e)_[bc] | pepalm_hs [bc] → Kidney_pepalm_hs [extracellular space] | several | - | - | -
Kidney_EX_pepalm_hs(e)_[bcK] | Kidney_pepalm_hs [extracellular space] → Kidney_pepalm_hs [bcK] | several | - | - | -
Kidney_EX_pepalm_hs[bcK]_[bc] | Kidney_pepalm_hs [bcK] → pepalm_hs [bc] | several | - | - | -
Colon_EX_pepalm_hs(e)_[bc] | pepalm_hs [bc] → Colon_pepalm_hs [extracellular space] | several | - | - | -
Monocyte_EX_pepalm_hs(e)_[bc] | Monocyte_pepalm_hs [extracellular space] ⇌ pepalm_hs [bc] | several | - | - | -
Kidney_EX_pepalm_hs(e)_[u] | Kidney_pepalm_hs [extracellular space] → pepalm_hs [compartment u] | several | - | - | -
Urinarybladder_PRISTte | Urinarybladder_h2o [cytosol] + Urinarybladder_atp [cytosol] + Urinarybladder_prist [cytosol] → Urinarybladder_h [cytosol] + Urinarybladder_adp [cytosol] + Urinarybladder_pi [cytosol] + Urinarybladder_prist [extracellular space] | several | - | - | -
Urinarybladder_DNDPt31m | Urinarybladder_atp [mitochondrion] + Urinarybladder_dcdp [cytosol] → Urinarybladder_atp [cytosol] + Urinarybladder_dcdp [mitochondrion] | several | - | SLC25A19 | -
Urinarybladder_H2Otm | Urinarybladder_h2o [cytosol] ⇌ Urinarybladder_h2o [mitochondrion] | several | - | AQP8 | -
Urinarybladder_DHORD9 | Urinarybladder_q10 [mitochondrion] + Urinarybladder_dhor_S [cytosol] → Urinarybladder_q10h2 [mitochondrion] + Urinarybladder_orot [cytosol] | several | - | DHODH | -
Urinarybladder_r0839 | Urinarybladder_orot [extracellular space] ⇌ Urinarybladder_orot [cytosol] | several | - | - | -
Urinarybladder_HMR_3859 | 2 Urinarybladder_ficytC [mitochondrion] + Urinarybladder_lac_D [cytosol] → 2 Urinarybladder_h [cytosol] + Urinarybladder_pyr [cytosol] + 2 Urinarybladder_focytC [mitochondrion] | several | - | LDHD or CYB5D1 | -
Urinarybladder_O2Stm | Urinarybladder_o2s [cytosol] ⇌ Urinarybladder_o2s [mitochondrion] | several | - | - | -
Urinarybladder_O2tp | Urinarybladder_o2 [cytosol] ⇌ Urinarybladder_o2 [compartment x] | several | - | - | -
Thyroidgland_EX_o2(e)_[bc] | RBC_o2 [bc] → Thyroidgland_o2 [extracellular space] | several | - | - | -
Thyroidgland_O2t | Thyroidgland_o2 [extracellular space] ⇌ Thyroidgland_o2 [cytosol] | several | - | - | -
Thyroidgland_O2ter | Thyroidgland_o2 [cytosol] ⇌ Thyroidgland_o2 [endoplasmic reticulum] | several | - | - | -
Thyroidgland_O2tm | Thyroidgland_o2 [cytosol] ⇌ Thyroidgland_o2 [mitochondrion] | several | - | - | -
Thyroidgland_CYOOm3 | Thyroidgland_o2 [mitochondrion] + 7.92 Thyroidgland_h [mitochondrion] + 4 Thyroidgland_focytC [mitochondrion] → 1.96 Thyroidgland_h2o [mitochondrion] + 4 Thyroidgland_ficytC [mitochondrion] + 0.02 Thyroidgland_o2s [mitochondrion] + 4 Thyroidgland_h [compartment i] | several | - | COX8A and COX7A2 and COX5B and COX4I1 and COX8C and COX7A2L and COX7C and MT-CO1 and COX7B and COX6A2 and COX6C and MT-CO2 and COX5A and COX6B2 and MT-CO3 and COX7B2 and COX7A1 and COX6B1 and COX4I2 and COX6A1 | -
Thyroidgland_L_LACDcm | 2 Thyroidgland_ficytC [mitochondrion] + Thyroidgland_lac_L [cytosol] → 2 Thyroidgland_h [cytosol] + Thyroidgland_pyr [cytosol] + 2 Thyroidgland_focytC [mitochondrion] | several | - | CYB5D1 | -
Thyroidgland_CYOOm2 | Thyroidgland_o2 [mitochondrion] + 8 Thyroidgland_h [mitochondrion] + 4 Thyroidgland_focytC [mitochondrion] → 2 Thyroidgland_h2o [mitochondrion] + 4 Thyroidgland_ficytC [mitochondrion] + 4 Thyroidgland_h [compartment i] | several | - | (UQCRC1 and UQCRH and MT-CYB and UQCR11 and UQCR10 and UQCRC2 and CYC1 and UQCRFS1 and UQCRQ and UQCRB and COX6A1 and COX7A2 and COX6B1 and COX7C and COX4I1 and COX7B and COX5B and COX6A2 and COX6C and COX7B2 and COX8A and COX5A and COX8C) or (UQCRC1 and UQCRH and UQCR10 and UQCR11 and MT-CYB and UQCRC2 and UQCRFS1 and CYC1 and UQCRQ and UQCRB and COX6A1 and COX7A2 and COX6B1 and COX7C and COX4I1 and COX7B and COX5B and COX6A2 and COX6C and COX7B2 and COX8A and COX5A and COX8C) | -
Thyroidgland_SULFOX | Thyroidgland_h2o [cytosol] + Thyroidgland_so3 [cytosol] + 2 Thyroidgland_ficytC [mitochondrion] → 2 Thyroidgland_h [cytosol] + 2 Thyroidgland_focytC [mitochondrion] + Thyroidgland_so4 [cytosol] | several | - | SUOX | -
Thyroidgland_3MOBt2im | Thyroidgland_h [cytosol] + Thyroidgland_3mob [cytosol] → Thyroidgland_h [mitochondrion] + Thyroidgland_3mob [mitochondrion] | several | - | - | -
Thyroidgland_ACACt2m | Thyroidgland_h [cytosol] + Thyroidgland_acac [cytosol] ⇌ Thyroidgland_h [mitochondrion] + Thyroidgland_acac [mitochondrion] | several | - | SLC16A1 | -
Thyroidgland_ACt2m | Thyroidgland_h [cytosol] + Thyroidgland_ac [cytosol] ⇌ Thyroidgland_h [mitochondrion] + Thyroidgland_ac [mitochondrion] | several | - | - | -
Thyroidgland_ARGtm | Thyroidgland_h [mitochondrion] + Thyroidgland_arg_L [cytosol] ⇌ Thyroidgland_h [cytosol] + Thyroidgland_arg_L [mitochondrion] | several | - | SLC25A2 or SLC25A15 | -
Thyroidgland_ACETONEt2 | Thyroidgland_h [extracellular space] + Thyroidgland_acetone [extracellular space] ⇌ Thyroidgland_h [cytosol] + Thyroidgland_acetone [cytosol] | several | - | SLC16A1 or SLC16A3 or SLC16A7 | -
Thyroidgland_ACNAMlt | Thyroidgland_h [cytosol] + Thyroidgland_acnam [cytosol] ⇌ Thyroidgland_h [compartment l] + Thyroidgland_acnam [compartment l] | several | - | SLC17A5 | -
Thyroidgland_GLCURtly | Thyroidgland_h [cytosol] + Thyroidgland_glcur [cytosol] ⇌ Thyroidgland_h [compartment l] + Thyroidgland_glcur [compartment l] | several | - | SLC17A5 | -
Thyroidgland_IDOURtly | Thyroidgland_h [cytosol] + Thyroidgland_idour [cytosol] ⇌ Thyroidgland_h [compartment l] + Thyroidgland_idour [compartment l] | several | - | SLC17A5 | -
Thyroidgland_ACt2r | Thyroidgland_h [extracellular space] + Thyroidgland_ac [extracellular space] ⇌ Thyroidgland_h [cytosol] + Thyroidgland_ac [cytosol] | several | - | - | -
Thyroidgland_ACtg | Thyroidgland_ac [cytosol] ⇌ Thyroidgland_ac [Golgi apparatus] | several | - | - | -

Subsystem: Transport